Pyruvate metabolism in an organism or community that the file does not name
Subsystem of CHCC5614 (Chrats-Melkonian/mi_cheese), a genome-scale metabolic model of an organism or community that the file does not name. It holds 13 reactions and 10 genes.
The model file names no subsystems; reactions are grouped by the subsystem or pathway that their identifiers have in BiGG, VMH, KEGG or MetaCyc, so a group may be only a fragment of its pathway.

1. Acetate kinase (ACKr), EC 2.7.2.15
   Acetate + ATP ⇌ Acetyl phosphate + ADP  (cytosol)
   Genes: CHCC5614_ID_26_108 or CHCC5614_ID_26_109

2. Phosphotransacetylase (PTAr), EC 2.3.1.8
   Acetyl-CoA + Phosphate ⇌ Acetyl phosphate + CoA  (cytosol)
   Genes: CHCC5614_ID_28_12

3. Acetyl-CoA synthetase (ACS), EC 6.2.1.1
   Acetate + ATP + CoA → Acetyl-CoA + AMP + Diphosphate  (cytosol)
   Genes: CHCC5614_ID_76_7

4. Acetaldehyde dehydrogenase (acetylating) (ACALD), EC 1.2.1.10
   Acetaldehyde + CoA + NAD+ ⇌ Acetyl-CoA + H+ + NADH  (cytosol)
   Genes: CHCC5614_ID_2_10

5. Acetaldehyde dehydrogenase (ADHEr)
   Acetyl-CoA + 2 H+ + 2 NADH → CoA + Ethanol + 2 NAD+  (cytosol)
   Genes: CHCC5614_ID_2_10

6. Alcohol dehydrogenase (ethanol) (ALCD2x), EC 1.1.1.71
   Ethanol + NAD+ ⇌ Acetaldehyde + H+ + NADH  (cytosol)
   Genes: CHCC5614_ID_19_107 or CHCC5614_ID_2_10

7. Alcohol dehydrogenase  reverse rxn  acetaldehyde   ethanol (ALCD2ir), EC 1.1.1.71
   Acetaldehyde + H+ + NADH → Ethanol + NAD+  (cytosol)
   Genes: CHCC5614_ID_19_107 or CHCC5614_ID_2_10

8. Aldose reductase (acetol) (ALR3)
   Acetol + H+ + NADPH → (S)-Propane-1,2-diol + NADP+  (cytosol)

9. Sodium transport out via ABC system (NAabcO), EC 3.6.3.15, 3.6.3.7
   ATP [cytosol] + H2O [cytosol] + Sodium [cytosol] → ADP [cytosol] + H+ [cytosol] + Phosphate [cytosol] + Sodium [extracellular space]
   Genes: CHCC5614_ID_37_67

10. Pyruvate formate lyase (PFL), EC 2.3.1.54
   CoA + Pyruvate → Acetyl-CoA + Formate  (cytosol)
   Genes: CHCC5614_ID_19_101 or CHCC5614_ID_76_9 or (CHCC5614_ID_19_101 and CHCC5614_ID_76_9)

11. Pyruvate flavodoxin oxidoreductase (PFOR), EC 1.2.7.-, 1.2.7.1
   CoA + H+ + Pyruvate + Flavodoxin (oxidized) - obsolete → Acetyl-CoA + CO2 + Flavodoxin (reduced) - obsolete  (cytosol)

12. Pyruvate synthase (POR5)
   CoA + 2 Flavodoxin semi oxidized + Pyruvate → Acetyl-CoA + CO2 + 2 Flavodoxin reduced + H+  (cytosol)

13. Pyruvate Oxidase (2) (POX2)
   H+ + H2O + 1.5 O2 + Phosphate + Pyruvate → Acetyl phosphate + CO2 + 2 Hydrogen peroxide  (cytosol)
   Genes: CHCC5614_ID_26_77